Zea_mays_SEED_model (dengxiao01/model_contorl): Biotin metabolism
Organism: Zea mays
3 reactions and 2 genes.
The model file names no subsystems; reactions are grouped by the subsystem or pathway that their identifiers have in BiGG, VMH, KEGG or MetaCyc, so a group may be only a fragment of its pathway.

1. 6 Carboxyhexanoyl CoA L alanine C carboxyhexanoyltransferase decarboxylating (rxn02297_c0), EC 2.3.1.47
   L-Alanine + H+ + Pimeloyl-CoA -> CoA + CO2 + 8-Amino-7-oxononanoate  (cytosol_0)
   Genes: LOC100191565

2. S-Adenosyl-L-methionine:8-amino-7-oxononanoate aminotransferase (rxn02312_m0), EC 2.6.1.62
   S-Adenosyl-L-methionine + 8-Amino-7-oxononanoate <-> 7-8-Diaminononanoate + S-Adenosyl-4-methylthio-2-oxobutanoate  (mitochondria_0)
   Genes: LOC100382888

3. 7,8-Diaminononanoate:carbon-dioxide cyclo-ligase (rxn02277_m0), EC 6.3.3.3
   ATP + CO2 + 7-8-Diaminononanoate -> ADP + Phosphate + 3 H+ + Dethiobiotin  (mitochondria_0)
   Genes: LOC100382888